568814.3 (emmamglass/PATHGENN): Phenylalanine metabolism
Organism: Streptococcus suis BM407
12 reactions and 17 genes.
The model file names no subsystems; reactions are grouped by the subsystem or pathway that their identifiers have in BiGG, VMH, KEGG or MetaCyc, so a group may be only a fragment of its pathway.
Gene identifiers with a prefix, such as ssf:SSUA7_0761, appear to be sequence matches in KEGG and can belong to other species.

1. Phenylalanine Transaminase, EC 2.6.1.1, 2.6.1.5, 2.6.1.57
   Phenylpyruvate + L-Glutamate ⇌ L-Phenylalanine + 2-Oxoglutarate  (cytosol)
   Genes: ssf:SSUA7_0761 or mdv:C5Q96_00430 or cku:UL82_00420 or taa:NMY3_02534

2. trans-Cinnamate,NADH:oxygen oxidoreductase (2,3-hydroxylating), EC 1.14.12.19
   (E)-Cinnamate + NADH + O2 + H+ → cis-3-(3-Carboxyethenyl)-3,5-cyclohexadiene-1,2-diol + NAD  (cytosol)
   Genes: don:BSK21_00650

3. 3-phenylpropanoate,NADH:oxygen oxidoreductase (2,3-hydroxylating), EC 1.14.12.19
   Phenylpropanoate + NADH + O2 + H+ → cis-3-(3-carboxyethyl)-3,5-cyclohexadiene-1,2-diol + NAD  (cytosol)
   Genes: don:BSK21_00650

4. 2,3-Dehydroadipyl-Coa Hydratase, EC 4.2.1.17
   (3S)-3-Hydroxyadipyl-CoA ⇌ 5-Carboxy-2-pentenoyl-CoA + H2O  (cytosol)
   Genes: dex:HWD60_13890

5. 2-oxopent-4-enoate hydratase, EC 4.2.1.80
   Oxopent-4-enoate + H2O ⇌ 4-Hydroxy-2-oxovalerate  (cytosol)
   Genes: ebw:BWG_0239

6. Caffeoyl-CoA O-methyltransferase, EC 2.1.1.104
   Caffeoyl-CoA + S-Adenosyl-L-methionine ⇌ Feruloyl-CoA + S-Adenosyl-homocysteine + H+  (cytosol)
   Genes: rup:DTQ70_15125

7. 2-phenylacetamide amidohydrolase, EC 3.5.1.4
   2-Phenylacetamide + H2O + H+ ⇌ NH3 + PACT  (cytosol)
   Genes: lagg:B0E33_10030 or vei:Veis_0353 or ssb:SSUBM407_0274

8. Phenylacetate-Coa Ligase, EC 6.2.1.30
   PACT + ATP + CoA → Phenylacetyl-CoA + PPi + AMP + 2 H+  (cytosol)
   Genes: dalk:DSCA_28400 or dba:Dbac_1405 or dov:DSCO28_35770

9. R09840, EC 3.1.2.-
   H2O + Phenylacetyl-CoA → 2-phenylacetate + CoA + H+  (cytosol)
   Genes: euc:EC1_17990

10. Phenylacetyl-Coa:Oxygen Oxidoreductase (1,2-Epoxidizing), EC 1.14.13.149
   NADPH + O2 + H+ + Phenylacetyl-CoA → 2-(1,2-Epoxy-1,2-dihydrophenyl)acetyl-CoA + H2O + NADP  (cytosol)
   Genes: far:ABE41_003835

11. Acetaldehyde Dehydrogenase (Acetylating), EC 1.2.1.10
   NAD + CoA + Acetaldehyde ⇌ NADH + Acetyl-CoA + H+  (cytosol)
   Genes: ssb:SSUBM407_0252

12. Phenylpyruvate Carboxy-Lyase (Phenylacetaldehyde-Forming), EC 4.1.1.-, 4.1.1.43, 4.1.4.3
   H+ + Phenylpyruvate → alpha-Tolualdehyde + CO2  (cytosol)

Genes: dalk:DSCA_28400, dba:Dbac_1405, dov:DSCO28_35770, ssf:SSUA7_0761, mdv:C5Q96_00430, cku:UL82_00420, taa:NMY3_02534, euc:EC1_17990, don:BSK21_00650, dex:HWD60_13890, ebw:BWG_0239, rup:DTQ70_15125, far:ABE41_003835, lagg:B0E33_10030, vei:Veis_0353, ssb:SSUBM407_0274, ssb:SSUBM407_0252